Path2Models BMID000000142707: Starch and sucrose metabolism
Organism: Clostridium thermocellum (strain DSM 1313 / LMG 6656 / LQ8)
18 reactions and 23 genes.
The model assigns no subsystems; reactions are grouped by the KEGG pathway of their KEGG reaction, so a group may be only a fragment of its pathway. Arrows are two-way because the pipeline did not curate directions.

1. alpha-D-Glucose 6-phosphate ketol-isomerase (MNXR35757_i), EC 5.3.1.9
   beta-D-fructofuranose 6-phosphate(2-) <=> alpha-D-glucose 6-phosphate(2-)  (intracellular)
   Genes: Clo1313_2015

2. alpha-D-Glucose 1-phosphate 1,6-phosphomutase (MNXR34277_i), EC 5.4.2.10, 5.4.2.2, 5.4.2.5, 5.4.2.6, 5.4.2.8
   alpha-D-glucose 6-phosphate(2-) <=> alpha-D-glucose 1-phosphate(2-)  (intracellular)
   Genes: Clo1313_0993

3. UTP:alpha-D-glucose-1-phosphate uridylyltransferase (MNXR37123_i), EC 2.7.7.9
   H(+) + diphosphate(3-) + UDP-D-glucose(2-) <=> H(+) + UTP (3-) + alpha-D-glucose 1-phosphate(2-)  (intracellular)
   Genes: Clo1313_2847

4. CTP:alpha-D-glucose-1-phosphate cytidylyltransferase (MNXR33817_i), EC 2.7.7.33
   H(+) + diphosphate(3-) + CDP-D-glucose(2-) <=> H(+) + CTP(3-) + alpha-D-glucose 1-phosphate(2-)  (intracellular)
   Genes: Clo1313_0148

5. ATP:alpha-D-glucose-1-phosphate adenylyltransferase (MNXR33815_i), EC 2.7.7.27
   H(+) + ATP + alpha-D-glucose 1-phosphate(2-) <=> diphosphate(3-) + ADP-D-glucose  (intracellular)
   Genes: Clo1313_0717 or Clo1313_0718

6. ADP-glucose:1,4-alpha-D-glucan 4-alpha-D-glucosyltransferase (MNXR59368_i), EC 2.4.1.21
   linear maltodextrin + ADP <=> ADP-D-glucose + linear maltodextrin  (intracellular)
   Genes: Clo1313_0974 or Clo1313_1947

7. 1,4-alpha-D-Glucan:1,4-alpha-D-glucan 6-alpha-D-(1,4-alpha-D-glucano)-transferase (MNXR59322_i), EC 2.4.1.18
   linear maltodextrin <=> starch  (intracellular)
   Genes: Clo1313_2854

8. 1,4-alpha-D-Glucan:orthophosphate alpha-D-glucosyltransferase (MNXR59323_i), EC 2.4.1.1
   linear maltodextrin + alpha-D-glucose 1-phosphate(2-) <=> starch + phosphate  (intracellular)
   Genes: Clo1313_1867

9. ATP:alpha-D-glucose 6-phosphotransferase (MNXR14890_i), EC 2.7.1.1, 2.7.1.2
   H(+) + alpha-D-glucose 6-phosphate(2-) + ADP <=> ATP + alpha-D-glucose  (intracellular)
   Genes: Clo1313_0489

10. D-Glucoside glucohydrolase (MNXR59493_i), EC 3.2.1.21
   H2O + D-glucoside <=> a primary alcohol + alpha-D-glucose  (intracellular)
   Genes: Clo1313_0820 or Clo1313_1002 or Clo1313_2020

11. alpha-D-Glucose 6-phosphate phosphohydrolase (MNXR14892_i), EC 3.1.3.9
   H2O + alpha-D-glucose 6-phosphate(2-) <=> phosphate + alpha-D-glucose  (intracellular)
   Genes: Clo1313_0489

12. UDP-glucose:NAD+ 6-oxidoreductase (MNXR24865_i), EC 1.1.1.22
   H2O + UDP-D-glucose(2-) + 2 NAD(+) <=> 3 H(+) + 2 NADH(2-) + UDP-alpha-D-glucuronate(3-)  (intracellular)
   Genes: Clo1313_0901

13. UDP-glucuronate 4-epimerase (MNXR5459_i), EC 5.1.3.6
   UDP-alpha-D-galacturonate <=> UDP-alpha-D-glucuronate(3-)  (intracellular)
   Genes: Clo1313_1999

14. Pectin pectylhydrolase (MNXR35715_i), EC 3.1.1.11
   H2O + a pectin <=> methanol + Pectate  (intracellular)
   Genes: Clo1313_0500

15. ATP:D-fructose 6-phosphotransferase (MNXR35952_i), EC 2.7.1.1, 2.7.1.4
   H(+) + ADP + beta-D-fructofuranose 6-phosphate(2-) <=> beta-D-fructofuranose + ATP  (intracellular)
   Genes: Clo1313_1832

16. 1,4-beta-D-Glucan glucohydrolase (MNXR35780_i), EC 3.2.1.21
   H2O + Cellulose <=> beta-D-glucose + Cellulose  (intracellular)
   Genes: Clo1313_0820 or Clo1313_1002 or Clo1313_2020

17. cellobiose glucohydrolase (MNXR14507_i), EC 3.2.1.21
   H2O + cellobiose <=> 2 beta-D-glucose  (intracellular)
   Genes: Clo1313_0820 or Clo1313_1002 or Clo1313_2020

18. 1,4-(1,3;1,4)-beta-D-Glucan 4-glucanohydrolase (MNXR35779_i), EC 3.2.1.4, 3.2.1.91
   H2O + Cellulose <=> cellobiose + Cellulose  (intracellular)
   Genes: Clo1313_1396 or Clo1313_1620 or Clo1313_1621 or Clo1313_1622 or Clo1313_2234